Peptidoglycan biosynthesis in Dorea sp. 5-2
Subsystem of 1235798.0 (lanl/friendlyNets), a genome-scale metabolic model of Dorea sp. 5-2. It holds 7 reactions and 6 genes.
The model file names no subsystems; reactions are grouped by the subsystem or pathway that their identifiers have in BiGG, VMH, KEGG or MetaCyc, so a group may be only a fragment of its pathway.

1. UDP-N-acetylmuramoyl-L-alanyl-D-glutamyl-L-lysine:alanyl-D-alanine, EC 6.3.2.10
   Ala-Ala + UDP-N-acetylmuramoyl-L-alanyl-gamma-D-glutamyl-L-lysine + ATP → ADP + Phosphate + H+ + UDPMurAc(oyl-L-Ala-D-gamma-Glu-L-Lys-D-Ala-D-Ala)  (cytosol)
   Genes: EOS78787.1

2. UDPMurAc(oyl-L-Ala-D-gamma-Glu-L-Lys-D-Ala-D-Ala):undecaprenyl-phosphate phospho-N-acetylmuramoyl-pentapeptide-transferase, EC 2.7.8.13
   Undecaprenylphosphate + UDPMurAc(oyl-L-Ala-D-gamma-Glu-L-Lys-D-Ala-D-Ala) ⇌ MurAc(oyl-L-Ala-D-gamma-Glu-L-Lys-D-Ala-D-Ala)-diphospho- undecaprenol + UMP  (cytosol)
   Genes: EOS80316.1 or EOS71236.1

3. UDP-N-acetylmuramoyl-L-alanyl-gamma-D-glutamyl-meso-2,6-diaminopimeloyl-D-alanyl-D-alanine:undecaprenyl-phosphate phospho-N-acetylmuramoyl-pentapeptide-transferase, EC 2.7.8.13
   UDP-N-acetylmuramoyl-L-alanyl-D-glutamyl-6-carboxy-L-lysyl-D-alanyl- D-alanine + Undecaprenylphosphate ⇌ UMP + Undecaprenyl-diphospho-N-acetylmuramoyl-L-alanyl-D-glutamyl-meso-2-6-diaminopimeloyl-D-alanyl-D-alanine  (cytosol)
   Genes: EOS80316.1 or EOS71236.1

4. UDP-N-acetyl-D-glucosamine:undecaprenyl-diphospho-N-acetylmuramoyl-L-alanyl-gamma-D-glutamyl-meso-2,6-diaminopimeloyl-D-alanyl-D-alanine 4-beta-N-acetylglucosaminlytransferase, EC 2.4.1.227
   UDP-N-acetylglucosamine + Undecaprenyl-diphospho-N-acetylmuramoyl-L-alanyl-D-glutamyl-meso-2-6-diaminopimeloyl-D-alanyl-D-alanine ⇌ Undecaprenyl-diphospho-N-acetylmuramoyl--N-acetylglucosamine-L-ala-D-glu-meso-2-6-diaminopimeloyl-D-ala-D-ala + UDP  (cytosol)
   Genes: EOS79218.1

5. UDP-N-acetyl-D-glucosamine:N-acetyl-alpha-D-muramyl(oyl-L-Ala-gamma-D-Glu-L-Lys-D-Ala-D-Ala)-diphosphoundecaprenol 4-beta-N-acetylglucosaminlytransferase, EC 2.4.1.227
   UDP-N-acetylglucosamine + MurAc(oyl-L-Ala-D-gamma-Glu-L-Lys-D-Ala-D-Ala)-diphospho- undecaprenol ⇌ UDP + Undecaprenyl-diphospho-N-acetylmuramoyl-(N-acetylglucosamine)-L-alanyl-gamma-D-glutamyl-L-lysyl-D-alanyl-D-alanine  (cytosol)
   Genes: EOS79218.1

6. Undecaprenyl-diphospho-N-acetylmuramoyl-(N-acetylglucosamine)-L-alanyl-gamma-D-glutamyl-L-lysyl-D-alanyl-D-alanine:ammonia ligase (ADP-forming), EC 6.3.5.-
   Undecaprenyl-diphospho-N-acetylmuramoyl-(N-acetylglucosamine)-L-alanyl-gamma-D-glutamyl-L-lysyl-D-alanyl-D-alanine + ATP + NH3 → Undecaprenyl-diphospho-N-acetylmuramoyl-(N-acetylglucosamine)-L-alanyl-D-isoglutaminyl-L-lysyl-D-alanyl-D-alanine + ADP + Phosphate + H+  (cytosol)
   Genes: EOS80682.1

7. Undecaprenyl-diphosphate phosphohydrolase, EC 3.6.1.27
   H2O + Bactoprenyl diphosphate → Phosphate + 2 H+ + Undecaprenylphosphate  (cytosol)
   Genes: EOS81438.1